One subsystem of S72_minglc_871_04-11-2021 (andreas-wagner-uzh/community-assembly-2022), a genome-scale metabolic model of an organism or community that the file does not name: 775 reactions (part 2 of 3).
The model file names no subsystems; reactions are grouped by the subsystem or pathway that their identifiers have in BiGG, VMH, KEGG or MetaCyc, so a group may be only a fragment of its pathway.

269. ijo1366_T_ECOLI_1744_FECRMtonex
   H+ [periplasm] + fecrm [extracellular space] -> H+ [cytosol] + fecrm [periplasm]

270. ijo1366_T_ECOLI_1556_FECRMabcpp
   H2O [cytosol] + ATP [cytosol] + fecrm [periplasm] -> ADP [cytosol] + Phosphate [cytosol] + H+ [cytosol] + fecrm [cytosol]

271. ijo1366_T_ECOLI_1505_ARBTNtpp
   H+ [periplasm] + Aerobactin minus Fe3 [cytosol] -> H+ [cytosol] + arbtn [periplasm]

272. ijo1366_T_ECOLI_1506_ARBTNtex
   H+ [periplasm] + arbtn [periplasm] -> H+ [cytosol] + arbtn [extracellular space]

273. ijo1366_T_ECOLI_1769_G3PEtex
   g3pe [extracellular space] <-> Glycerophosphoethanolamine [periplasm]

274. ijo1366_T_ECOLI_1560_G3PEabcpp
   H2O [cytosol] + ATP [cytosol] + Glycerophosphoethanolamine [periplasm] -> ADP [cytosol] + Phosphate [cytosol] + H+ [cytosol] + g3pe [cytosol]

275. ijo1366_T_ECOLI_2012_PPTtex
   ppt [extracellular space] <-> ppt [periplasm]

276. ijo1366_T_ECOLI_2073_XYLUtex
   xylu-L [extracellular space] <-> xylu-L [periplasm]

277. ijo1366_T_ECOLI_1895_XYLUt2pp
   H+ [periplasm] + xylu-L [periplasm] -> H+ [cytosol] + xylu-L [cytosol]

278. ijo1366_T_ECOLI_1754_FRUtex
   fru [extracellular space] <-> fru [periplasm]

279. ijo1366_T_ECOLI_1755_FRUptspp
   Phosphoenolpyruvate [cytosol] + fru [periplasm] -> Pyruvate [cytosol] + f1p [cytosol]

280. ijo1366_T_ECOLI_1756_FRUpts2pp
   Phosphoenolpyruvate [cytosol] + fru [periplasm] -> Pyruvate [cytosol] + D-fructose-6-phosphate [cytosol]

281. ijo1366_T_ECOLI_1721_FEENTERtpp
   H+ [periplasm] + Enterochelin [cytosol] -> H+ [cytosol] + enter [periplasm]

282. ijo1366_T_ECOLI_1722_FEENTERtex
   H+ [periplasm] + enter [periplasm] -> H+ [cytosol] + enter [extracellular space]

283. ijo1366_T_ECOLI_1621_PGP160abcpp
   H2O [cytosol] + ATP [cytosol] + Phosphatidylglycerophosphate (dihexadecanoyl, n-C16:0) [cytosol] -> ADP [cytosol] + Phosphate [cytosol] + H+ [cytosol] + pgp160 [periplasm]

284. ijo1366_T_ECOLI_1897_H2tex
   h2 [extracellular space] <-> h2 [periplasm]

285. ijo1366_T_ECOLI_1898_H2tpp
   h2 [periplasm] <-> H2 [cytosol]

286. ijo1366_ECOLI_1421_HYD3pp_nottransport
   2 H+ [cytosol] + H2 [cytosol] + 2dmmq8 [cytosol] -> 2-Demethylmenaquinol 8 [cytosol] + 2 H+ [periplasm]

287. ijo1366_ECOLI_1424_TMAOR2pp_nottransport
   2-Demethylmenaquinol 8 [cytosol] + H+ [periplasm] + tmao [periplasm] -> H2O [periplasm] + tma [periplasm] + 2dmmq8 [cytosol]

288. ijo1366_ECOLI_1422_NADH18pp_nottransport
   NADH [cytosol] + 4 H+ [cytosol] + 2dmmq8 [cytosol] -> 2-Demethylmenaquinol 8 [cytosol] + NAD [cytosol] + 3 H+ [periplasm]

289. ijo1366_ECOLI_1423_DMSOR2pp_nottransport
   2-Demethylmenaquinol 8 [cytosol] + DMSO [periplasm] -> H2O [periplasm] + Methyl sulfide [periplasm] + 2dmmq8 [cytosol]

290. ijo1366_T_ECOLI_1986_NO3tex
   no3 [extracellular space] <-> Nitrate [periplasm]

291. ijo1366_T_ECOLI_2041_THYMtex
   thym [extracellular space] <-> thym [periplasm]

292. ijo1366_ECOLI_1580_LIPAabcpp_nottransport
   H2O [cytosol] + ATP [cytosol] + lipa [cytosol] -> ADP [cytosol] + Phosphate [cytosol] + H+ [cytosol] + lipa [periplasm]

293. ECOLI_1932_LIPAtex_nottransport
   lipa [periplasm] -> lipa [extracellular space]

294. Lipid A transport via ABC system (periplasm to extracellular)
   H2O [cytosol] + ATP [cytosol] + lipa [periplasm] -> ADP [cytosol] + Phosphate [cytosol] + H+ [cytosol] + lipa [extracellular space]

295. ijo1366_T_ECOLI_1728_F6Ptex
   f6p [extracellular space] <-> f6p [periplasm]

296. ijo1366_T_ECOLI_1729_F6Pt6_2pp
   2 Phosphate [cytosol] + f6p [periplasm] -> 2 Phosphate [periplasm] + D-fructose-6-phosphate [cytosol]

297. ijo1366_T_ECOLI_1609_PE180abcpp
   H2O [cytosol] + ATP [cytosol] + Phosphatidylethanolamine (dioctadecanoyl, n-C18:0) [cytosol] -> ADP [cytosol] + Phosphate [cytosol] + H+ [cytosol] + pe180 [periplasm]

298. ijo1366_ECOLI_1474_ATPS4rpp_nottransport
   ADP [cytosol] + Phosphate [cytosol] + 4 H+ [periplasm] <-> H2O [cytosol] + ATP [cytosol] + 3 H+ [cytosol]

299. ijo1366_T_ECOLI_1914_ILEtex
   ile-L [extracellular space] <-> ile-L [periplasm]

300. ijo1366_T_ECOLI_1844_ILEt2rpp
   H+ [periplasm] + ile-L [periplasm] <-> H+ [cytosol] + L-Isoleucine [cytosol]

301. ijo1366_T_ECOLI_1574_ILEabcpp
   H2O [cytosol] + ATP [cytosol] + ile-L [periplasm] -> ADP [cytosol] + Phosphate [cytosol] + H+ [cytosol] + L-Isoleucine [cytosol]

302. ijo1366_T_ECOLI_1954_MG2tex
   mg2 [extracellular space] <-> mg2 [periplasm]

303. ijo1366_T_ECOLI_1362_MG2t3_2pp
   2 H+ [cytosol] + mg2 [periplasm] <-> 2 H+ [periplasm] + Mg [cytosol]

304. ijo1366_T_ECOLI_1955_MG2tpp
   mg2 [periplasm] -> Mg [cytosol]

305. ijo1366_T_ECOLI_1591_MG2uabcpp
   H2O [cytosol] + ATP [cytosol] + mg2 [periplasm] -> ADP [cytosol] + Phosphate [cytosol] + H+ [cytosol] + Mg [cytosol]

306. ijo1366_T_ECOLI_1654_CGLYtex
   cgly [extracellular space] <-> cgly [periplasm]

307. ijo1366_T_ECOLI_1527_CGLYabcpp
   H2O [cytosol] + ATP [cytosol] + cgly [periplasm] -> ADP [cytosol] + Phosphate [cytosol] + H+ [cytosol] + cgly [cytosol]

308. ijo1366_T_ECOLI_1916_INDOLEtex
   indole [extracellular space] <-> indole [periplasm]

309. ijo1366_T_ECOLI_1845_INDOLEt2rpp
   H+ [periplasm] + indole [periplasm] <-> H+ [cytosol] + indole [cytosol]

310. ijo1366_T_ECOLI_1837_INDOLEt2pp
   H+ [cytosol] + indole [cytosol] -> H+ [periplasm] + indole [periplasm]

311. ijo1366_T_ECOLI_1469_ADNtex
   adn [extracellular space] <-> adn [periplasm]

312. ijo1366_T_ECOLI_1471_ADNt2rpp
   H+ [periplasm] + adn [periplasm] <-> H+ [cytosol] + adn [cytosol]

313. ijo1366_T_ECOLI_1470_ADNt2pp
   H+ [periplasm] + adn [periplasm] -> H+ [cytosol] + adn [cytosol]

314. ijo1366_T_ECOLI_1384_12DGR160tipp
   12dgr160 [periplasm] -> 1,2-Diacyl-sn-glycerol (dihexadecanoyl, n-C16:0) [cytosol]

315. ijo1366_T_ECOLI_1991_O2tpp
   O2 [periplasm] <-> O2 [cytosol]

316. ijo1366_T_ECOLI_1966_N2Otex
   n2o [extracellular space] <-> n2o [periplasm]

317. ijo1366_T_ECOLI_1967_N2Otpp
   n2o [periplasm] <-> n2o [cytosol]

318. ijo1366_T_ECOLI_1934_LYXtex
   lyx-L [extracellular space] <-> lyx-L [periplasm]

319. ijo1366_T_ECOLI_1857_LYXt2pp
   H+ [periplasm] + lyx-L [periplasm] -> H+ [cytosol] + lyx-L [cytosol]

320. ijo1366_T_ECOLI_1435_HCINNMtex
   3hcinnm [extracellular space] <-> 3hcinnm [periplasm]

321. ijo1366_T_ECOLI_1436_HCINNMt2rpp
   3hcinnm [periplasm] + H+ [periplasm] <-> 3-hydroxycinnamic acid [cytosol] + H+ [cytosol]

322. ijo1366_T_ECOLI_1466_ACSERtex
   acser [extracellular space] <-> acser [periplasm]

323. ijo1366_T_ECOLI_1443_4HOXPACDtex
   4hoxpacd [extracellular space] <-> 4hoxpacd [periplasm]

324. ijo1366_T_ECOLI_1429_2AGPA141tipp
   2tdec7eg3p [periplasm] -> 2-tetradec-7-enoyl-sn-glycerol 3-phosphate [cytosol]

325. ijo1366_T_ECOLI_1417_2AGPG181tipp
   2agpg181 [periplasm] -> 2-Acyl-sn-glycero-3-phosphoglycerol (n-C18:1) [cytosol]

326. ijo1366_T_ECOLI_1660_CMPtex
   cmp [extracellular space] <-> cmp [periplasm]

327. ijo1366_T_ECOLI_2026_SO2tex
   so2 [extracellular space] <-> so2 [periplasm]

328. ijo1366_T_ECOLI_2027_SO2tpp
   so2 [periplasm] <-> so2 [cytosol]

329. ijo1366_T_ECOLI_2040_THRPtex
   thrp [extracellular space] <-> thrp [periplasm]

330. ijo1366_T_ECOLI_1759_FRUURtex
   fruur [extracellular space] <-> fruur [periplasm]

331. ijo1366_T_ECOLI_1760_FRUURt2rpp
   H+ [periplasm] + fruur [periplasm] <-> H+ [cytosol] + fruur [cytosol]

332. ijo1366_T_ECOLI_2053_TYRPtex
   tyrp [extracellular space] <-> tyrp [periplasm]

333. ijo1366_T_ECOLI_1599_PA141abcpp
   H2O [cytosol] + ATP [cytosol] + 1,2-ditetradec-7-enoyl-sn-glycerol 3-phosphate [cytosol] -> ADP [cytosol] + Phosphate [cytosol] + H+ [cytosol] + pa141 [periplasm]

334. ijo1366_T_ECOLI_2035_TARTRtex
   tartr-L [extracellular space] <-> tartr-L [periplasm]

335. ijo1366_T_ECOLI_1577_K2L4Aabcpp
   H2O [cytosol] + ATP [cytosol] + kdo2lipid4 [cytosol] -> ADP [cytosol] + Phosphate [cytosol] + H+ [cytosol] + kdo2lipid4 [periplasm]

336. T_ECOLI_1922_K2L4Atex
   kdo2lipid4 [periplasm] -> kdo2-lipid iva [extracellular space]

337. KDO(2)-lipid IV A transport via ABC system (periplasm to extracellular)
   H2O [cytosol] + ATP [cytosol] + kdo2lipid4 [periplasm] -> ADP [cytosol] + Phosphate [cytosol] + H+ [cytosol] + kdo2-lipid iva [extracellular space]

338. ijo1366_T_ECOLI_1705_DINStex
   din [extracellular space] <-> din [periplasm]

339. ijo1366_T_ECOLI_1706_DINSt2pp
   H+ [periplasm] + din [periplasm] -> H+ [cytosol] + Deoxyinosine [cytosol]

340. ijo1366_T_ECOLI_1427_2AGPA181tipp
   2odec11eg3p [periplasm] -> 2-octadec-11-enoyl-sn-glycerol 3-phosphate [cytosol]

341. ijo1366_T_ECOLI_1964_MSO3tex
   mso3 [extracellular space] <-> mso3 [periplasm]

342. ijo1366_T_ECOLI_1593_MSO3abcpp
   H2O [cytosol] + ATP [cytosol] + mso3 [periplasm] -> ADP [cytosol] + Phosphate [cytosol] + H+ [cytosol] + mso3 [cytosol]

343. ijo1366_T_ECOLI_1430_2AGPA140tipp
   2tdecg3p [periplasm] -> 2-tetradecanoyl-sn-glycerol 3-phosphate [cytosol]

344. ijo1366_T_ECOLI_1925_3PEPTtex
   LalaDgluMdap [extracellular space] <-> LalaDgluMdap [periplasm]

345. ijo1366_ECOLI_1926_3PEPTabcpp_nottransport
   H2O [cytosol] + ATP [cytosol] + LalaDgluMdap [periplasm] -> ADP [cytosol] + Phosphate [cytosol] + H+ [cytosol] + L-alanine-D-glutamate-meso-2,6-diaminoheptanedioate [cytosol]

346. ijo1366_T_ECOLI_1781_GALCTNtex
   galctn-D [extracellular space] <-> galctn-D [periplasm]

347. ijo1366_T_ECOLI_1782_GALCTNt2pp
   H+ [periplasm] + galctn-D [periplasm] -> H+ [cytosol] + galctn-D [cytosol]

348. ijo1366_T_ECOLI_1700_DGSNtex
   dgsn [extracellular space] <-> Deoxyguanosine [periplasm]

349. ijo1366_T_ECOLI_1701_DGSNt2pp
   H+ [periplasm] + Deoxyguanosine [periplasm] -> H+ [cytosol] + Deoxyguanosine [cytosol]

350. ijo1366_T_ECOLI_1906_HDCEAtexi
   hdcea [extracellular space] -> hdcea [periplasm]

351. ijo1366_ECOLI_1532_FACOAL161t2pp_nottransport
   ATP [cytosol] + CoA [cytosol] + H+ [periplasm] + hdcea [periplasm] -> PPi [cytosol] + AMP [cytosol] + H+ [cytosol] + Hexadecenoyl-CoA (n-C16:1CoA) [cytosol]

352. ijo1366_T_ECOLI_1418_2AGPA120tipp
   2ddecg3p [periplasm] -> 2-dodecanoyl-sn-glycerol 3-phosphate [cytosol]

353. ijo1366_T_ECOLI_1838_Htex
   h [extracellular space] <-> H+ [periplasm]

354. ijo1366_T_ECOLI_1416_2AGPG180tipp
   2agpg180 [periplasm] -> 2-Acyl-sn-glycero-3-phosphoglycerol (n-C18:0) [cytosol]

355. ijo1366_T_ECOLI_1901_H2Otpp
   H2O [periplasm] <-> H2O [cytosol]

356. T_ECOLI_1374_MPTG
   2 uaagmda [cytosol] -> 2 H+ [cytosol] + 2 C03543 [cytosol] + murein5p5p [periplasm]

357. ECOLI_1965_MPTG2_nottransport
   uaagmda [cytosol] + murein5p5p [periplasm] -> H+ [cytosol] + C03543 [cytosol] + murein5p5p5p [periplasm]

358. Murein polymerizing transglycosylase 2 (three linked units)
   uaagmda [cytosol] + murein5p5p [periplasm] -> H+ [cytosol] + udcpdp [cytosol] + murein5p5p5p [periplasm]

359. ijo1366_T_ECOLI_1802_GLCRtex
   glcr [extracellular space] <-> glcr [periplasm]

360. ijo1366_T_ECOLI_1803_GLCRt2rpp
   H+ [periplasm] + glcr [periplasm] <-> H+ [cytosol] + glcr [cytosol]

361. ijo1366_T_ECOLI_1472_ADOCBLtonex
   H+ [periplasm] + adocbl [extracellular space] -> H+ [cytosol] + adocbl [periplasm]

362. ijo1366_T_ECOLI_1473_ADOCBLabcpp
   H2O [cytosol] + ATP [cytosol] + adocbl [periplasm] -> ADP [cytosol] + Phosphate [cytosol] + H+ [cytosol] + adocbl [cytosol]

363. ijo1366_T_ECOLI_1385_12DGR161tipp
   12dgr161 [periplasm] -> 1,2-Diacyl-sn-glycerol (dihexadec-9-enoyl, n-C16:1) [cytosol]

364. ECOLI_1719_ECA4COLIPAtex_nottransport
   eca4colipa [periplasm] -> eca4colipa [extracellular space]

365. ijo1366_T_ECOLI_1610_PE181abcpp
   H2O [cytosol] + ATP [cytosol] + Phosphatidylethanolamine (dioctadec-11-enoyl, n-C18:1) [cytosol] -> ADP [cytosol] + Phosphate [cytosol] + H+ [cytosol] + pe181 [periplasm]

366. ijo1366_T_ECOLI_2017_PTRCtex
   ptrc [extracellular space] <-> ptrc [periplasm]

367. ijo1366_T_ECOLI_1629_PTRCabcpp
   H2O [cytosol] + ATP [cytosol] + ptrc [periplasm] -> ADP [cytosol] + Phosphate [cytosol] + H+ [cytosol] + Putrescine [cytosol]

368. ijo1366_T_ECOLI_1873_PTRCt2pp
   H+ [periplasm] + ptrc [periplasm] -> H+ [cytosol] + Putrescine [cytosol]

369. ijo1366_T_ECOLI_1428_2AGPA180tipp
   2odecg3p [periplasm] -> 2-octadecanoyl-sn-glycerol 3-phosphate [cytosol]

370. ijo1366_T_ECOLI_1618_PGP120abcpp
   H2O [cytosol] + ATP [cytosol] + Phosphatidylglycerophosphate (didodecanoyl, n-C12:0) [cytosol] -> ADP [cytosol] + Phosphate [cytosol] + H+ [cytosol] + pgp120 [periplasm]

371. ijo1366_T_ECOLI_1439_3UMPtex
   3ump [extracellular space] <-> 3ump [periplasm]

372. ijo1366_T_ECOLI_1820_GLYCtpp
   glyc [cytosol] <-> glyc [periplasm]

373. ijo1366_T_ECOLI_1821_GLYCtex
   glyc [extracellular space] <-> glyc [periplasm]

374. ijo1366_T_ECOLI_1900_H2Otex
   h2o [extracellular space] <-> H2O [periplasm]

375. ijo1366_T_ECOLI_1382_12DGR140tipp
   12dgr140 [periplasm] -> 1,2-Diacyl-sn-glycerol (ditetradecanoyl, n-C14:0) [cytosol]

376. ijo1366_T_ECOLI_1745_FEENTERtonex
   H+ [periplasm] + feenter [extracellular space] -> H+ [cytosol] + feenter [periplasm]

377. ijo1366_T_ECOLI_1557_FEENTERabcpp
   H2O [cytosol] + ATP [cytosol] + feenter [periplasm] -> ADP [cytosol] + Phosphate [cytosol] + H+ [cytosol] + feenter [cytosol]

378. T_ECOLI_1742_FECRMUtpp
   H+ [periplasm] + fecrm-un [cytosol] -> H+ [cytosol] + fecrm-un [periplasm]

379. T_ECOLI_1743_FECRMUtex
   H+ [periplasm] + fecrm-un [periplasm] -> H+ [cytosol] + fecrm-un [extracellular space]

380. Ferrichrome (minus Fe) secretion (to extracellular)
   H+ [periplasm] + fecrm-un [periplasm] -> H+ [cytosol] + fecrm-un [extracellular space]

381. ijo1366_T_ECOLI_2066_URItex
   uri [extracellular space] <-> uri [periplasm]

382. ijo1366_T_ECOLI_1889_URIt2pp
   H+ [periplasm] + uri [periplasm] -> H+ [cytosol] + uri [cytosol]

383. ijo1366_T_ECOLI_1890_URIt2rpp
   H+ [periplasm] + uri [periplasm] <-> H+ [cytosol] + uri [cytosol]

384. ijo1366_T_ECOLI_1407_2AGPE160tipp
   2agpe160 [periplasm] -> 2-Acyl-sn-glycero-3-phosphoethanolamine (n-C16:0) [cytosol]

385. ijo1366_T_ECOLI_1675_CSNtex
   csn [extracellular space] <-> csn [periplasm]

386. ijo1366_T_ECOLI_1676_CSNt2pp
   H+ [periplasm] + csn [periplasm] -> H+ [cytosol] + csn [cytosol]

387. ijo1366_T_ECOLI_1778_GAL1Ptex
   gal1p [extracellular space] <-> gal1p [periplasm]

388. ijo1366_T_ECOLI_1937_MALTtexi
   malt [extracellular space] -> Maltose [periplasm]

389. ijo1366_T_ECOLI_1582_MALTabcpp
   H2O [cytosol] + ATP [cytosol] + Maltose [periplasm] -> ADP [cytosol] + Phosphate [cytosol] + H+ [cytosol] + Maltose [cytosol]

390. ijo1366_T_ECOLI_1691_DADNtex
   dad-2 [extracellular space] <-> dad-2 [periplasm]

391. ijo1366_T_ECOLI_1692_DADNt2pp
   H+ [periplasm] + dad-2 [periplasm] -> H+ [cytosol] + dad-2 [cytosol]

392. ijo1366_T_ECOLI_2025_SKMtex
   skm [extracellular space] <-> skm [periplasm]

393. ijo1366_T_ECOLI_1878_SKMt2pp
   H+ [periplasm] + skm [periplasm] -> H+ [cytosol] + skm [cytosol]

394. ijo1366_T_ECOLI_1608_PE161abcpp
   H2O [cytosol] + ATP [cytosol] + Phosphatidylethanolamine (dihexadec-9enoyl, n-C16:1) [cytosol] -> ADP [cytosol] + Phosphate [cytosol] + H+ [cytosol] + pe161 [periplasm]

395. ijo1366_T_ECOLI_1702_DHAtex
   dha [extracellular space] <-> dha [periplasm]

396. ijo1366_T_ECOLI_1703_DHAtpp
   dha [periplasm] <-> dha [cytosol]

397. ijo1366_T_ECOLI_1913_IDONtex
   idon-L [extracellular space] <-> idon-L [periplasm]

398. ijo1366_T_ECOLI_1843_IDONt2rpp
   H+ [periplasm] + idon-L [periplasm] <-> H+ [cytosol] + idon-L [cytosol]

399. ijo1366_T_ECOLI_1704_DIMPtex
   dimp [extracellular space] <-> dimp [periplasm]

400. ijo1366_T_ECOLI_1950_METDtex
   met-D [extracellular space] <-> met-D [periplasm]

401. ijo1366_T_ECOLI_1587_METDabcpp
   H2O [cytosol] + ATP [cytosol] + met-D [periplasm] -> ADP [cytosol] + Phosphate [cytosol] + H+ [cytosol] + met-D [cytosol]

402. ijo1366_ECOLI_2060_ULA4Ntppi_nottransport
   Undecaprenyl phosphate-4-amino-4-deoxy-L-arabinose [cytosol] -> uLa4n [periplasm]

403. ijo1366_T_ECOLI_2044_TMAOtex
   tmao [extracellular space] <-> tmao [periplasm]

404. ijo1366_T_ECOLI_1977_NH4tpp
   nh4 [periplasm] <-> NH3 [cytosol]

405. ijo1366_T_ECOLI_1511_ASCBtex
   ascb-L [extracellular space] <-> ascb-L [periplasm]

406. ijo1366_T_ECOLI_1512_ASCBptspp
   ascb-L [periplasm] + Phosphoenolpyruvate [cytosol] -> Pyruvate [cytosol] + L-ascorbate-6-phosphate [cytosol]

407. ijo1366_T_ECOLI_1415_2AGPG161tipp
   2agpg161 [periplasm] -> 2-Acyl-sn-glycero-3-phosphoglycerol (n-C16:1) [cytosol]

408. ijo1366_T_ECOLI_2029_SO4tex
   so4 [extracellular space] <-> so4 [periplasm]

409. ijo1366_T_ECOLI_1631_SULabcpp
   H2O [cytosol] + ATP [cytosol] + so4 [periplasm] -> ADP [cytosol] + Phosphate [cytosol] + Sulfate [cytosol] + H+ [cytosol]

410. Sulfate transport in via proton symport (periplasm to cytoplasm)
   so4 [periplasm] + H+ [periplasm] -> Sulfate [cytosol] + H+ [cytosol]

411. ijo1366_T_ECOLI_2056_UDPACGALtex
   udpacgal [extracellular space] <-> udpacgal [periplasm]

412. ijo1366_T_ECOLI_1994_OCDCEAtexi
   ocdcea [extracellular space] -> ocdcea [periplasm]

413. ijo1366_ECOLI_1535_FACOAL181t2pp_nottransport
   ATP [cytosol] + CoA [cytosol] + H+ [periplasm] + ocdcea [periplasm] -> PPi [cytosol] + AMP [cytosol] + H+ [cytosol] + Octadecenoyl-CoA (n-C18:1CoA) [cytosol]

414. ijo1366_T_ECOLI_1794_GDPtex
   gdp [extracellular space] <-> gdp [periplasm]

415. ijo1366_ECOLI_1540_COLIPAabcpp_nottransport
   H2O [cytosol] + ATP [cytosol] + Core oligosaccharide lipid A [cytosol] -> ADP [cytosol] + Phosphate [cytosol] + H+ [cytosol] + colipa [periplasm]

416. ECOLI_1666_COLIPAtex_nottransport
   colipa [periplasm] -> colipa [extracellular space]

417. Core oligosaccharide lipid A transport via ABC system (periplasm to extracellular)
   H2O [cytosol] + ATP [cytosol] + colipa [periplasm] -> ADP [cytosol] + Phosphate [cytosol] + H+ [cytosol] + colipa [extracellular space]

418. ijo1366_T_ECOLI_1933_LYStex
   lys-L [extracellular space] <-> lys-L [periplasm]

419. ijo1366_T_ECOLI_1856_LYSt2pp
   lys-L [periplasm] + H+ [periplasm] -> L-Lysine [cytosol] + H+ [cytosol]

420. ijo1366_T_ECOLI_1855_LYSt3pp
   L-Lysine [cytosol] + H+ [periplasm] -> lys-L [periplasm] + H+ [cytosol]

421. ijo1366_T_ECOLI_1394_CADVtpp
   lys-L [periplasm] + H+ [periplasm] + 15dap [cytosol] -> L-Lysine [cytosol] + H+ [cytosol] + 15dap [periplasm]

422. ijo1366_T_ECOLI_1395_DAPtex
   15dap [extracellular space] <-> 15dap [periplasm]

423. ijo1366_T_ECOLI_1581_LYSabcpp
   H2O [cytosol] + ATP [cytosol] + lys-L [periplasm] -> ADP [cytosol] + Phosphate [cytosol] + L-Lysine [cytosol] + H+ [cytosol]

424. ijo1366_T_ECOLI_1397_23CCMPtex
   23ccmp [extracellular space] <-> 23ccmp [periplasm]

425. ijo1366_T_ECOLI_1708_DMSOtex
   dmso [extracellular space] <-> DMSO [periplasm]

426. ijo1366_T_ECOLI_1513_ASNtex
   asn-L [extracellular space] <-> asn-L [periplasm]

427. ijo1366_T_ECOLI_1514_ASNabcpp
   H2O [cytosol] + ATP [cytosol] + asn-L [periplasm] -> ADP [cytosol] + Phosphate [cytosol] + H+ [cytosol] + L-Asparagine [cytosol]

428. ijo1366_T_ECOLI_1515_ASNt2rpp
   H+ [periplasm] + asn-L [periplasm] <-> H+ [cytosol] + L-Asparagine [cytosol]

429. ijo1366_T_ECOLI_1833_GTPtex
   gtp [extracellular space] <-> gtp [periplasm]

430. ijo1366_T_ECOLI_1710_DOPAtex
   dopa [extracellular space] <-> dopa [periplasm]

431. ijo1366_T_ECOLI_1796_GLCtex
   glc-D [extracellular space] <-> glc-D [periplasm]

432. ijo1366_T_ECOLI_1797_GLCt2pp
   glc-D [periplasm] + H+ [periplasm] -> D-Glucose [cytosol] + H+ [cytosol]

433. ijo1366_T_ECOLI_1799_GLCptspp
   glc-D [periplasm] + Phosphoenolpyruvate [cytosol] -> Pyruvate [cytosol] + D-glucose-6-phosphate [cytosol]

434. ijo1366_T_ECOLI_1565_GLCabcpp
   H2O [cytosol] + ATP [cytosol] + glc-D [periplasm] -> ADP [cytosol] + Phosphate [cytosol] + D-Glucose [cytosol] + H+ [cytosol]

435. ijo1366_T_ECOLI_1396_23CAMPtex
   23camp [extracellular space] <-> 23camp [periplasm]

436. ijo1366_T_ECOLI_1822_GLYC2Ptex
   glyc2p [extracellular space] <-> glyc2p [periplasm]

437. Sn-Glycerol 2-phosphate transport via ABC system (periplasm)
   H2O [cytosol] + ATP [cytosol] + glyc2p [periplasm] -> ADP [cytosol] + Phosphate [cytosol] + H+ [cytosol] + Glycerol 2-phosphate; C02979 [cytosol]

438. ijo1366_T_ECOLI_1434_3GMPtex
   3gmp [extracellular space] <-> 3gmp [periplasm]

439. ijo1366_T_ECOLI_1664_COBALT2tex
   cobalt2 [extracellular space] <-> cobalt2 [periplasm]

440. ijo1366_T_ECOLI_1665_COBALT2tpp
   cobalt2 [periplasm] -> Co2+ [cytosol]

441. ijo1366_T_ECOLI_1539_COBALT2abcpp
   H2O [cytosol] + ATP [cytosol] + Co2+ [cytosol] -> ADP [cytosol] + Phosphate [cytosol] + H+ [cytosol] + cobalt2 [periplasm]

442. ijo1366_T_ECOLI_1663_COBALT2t3pp
   H+ [periplasm] + Co2+ [cytosol] -> H+ [cytosol] + cobalt2 [periplasm]

443. ijo1366_T_ECOLI_1381_12DGR120tipp
   12dgr120 [periplasm] -> 1,2-Diacyl-sn-glycerol (didodecanoyl, n-C12:0) [cytosol]

444. ijo1366_T_ECOLI_1807_GLNtex
   gln-L [extracellular space] <-> gln-L [periplasm]

445. ijo1366_T_ECOLI_1566_GLNabcpp
   H2O [cytosol] + ATP [cytosol] + gln-L [periplasm] -> ADP [cytosol] + Phosphate [cytosol] + L-Glutamine [cytosol] + H+ [cytosol]

446. ijo1366_T_ECOLI_1402_26DAHtex
   26dap-M [extracellular space] <-> 26dap-M [periplasm]

447. ijo1366_T_ECOLI_1403_DAPabcpp
   H2O [cytosol] + ATP [cytosol] + 26dap-M [periplasm] -> ADP [cytosol] + Phosphate [cytosol] + H+ [cytosol] + 26dap-M [cytosol]

448. ijo1366_T_ECOLI_1619_PGP140abcpp
   H2O [cytosol] + ATP [cytosol] + Phosphatidylglycerophosphate (ditetradecanoyl, n-C14:0) [cytosol] -> ADP [cytosol] + Phosphate [cytosol] + H+ [cytosol] + pgp140 [periplasm]

449. ijo1366_ECOLI_2062_ECAtpp_nottransport
   Undecaprenyl-diphospho N-acetylglucosamine-N-acetylmannosaminuronate-N-acetamido-4,6-dideoxy-D-galactose [cytosol] -> unagamuf [periplasm]

450. ijo1366_T_ECOLI_2000_PEAMNtex
   peamn [extracellular space] <-> peamn [periplasm]

451. ijo1366_T_ECOLI_2019_R5Ptex
   r5p [extracellular space] <-> r5p [periplasm]

452. ijo1366_T_ECOLI_1921_Ktex
   k [extracellular space] <-> k [periplasm]

453. ijo1366_T_ECOLI_1849_Kt2pp
   H+ [periplasm] + k [periplasm] -> H+ [cytosol] + K+ [cytosol]

454. ijo1366_T_ECOLI_1576_Kabcpp
   H2O [cytosol] + ATP [cytosol] + k [periplasm] -> ADP [cytosol] + Phosphate [cytosol] + H+ [cytosol] + K+ [cytosol]

455. ijo1366_T_ECOLI_2061_UMPtex
   ump [extracellular space] <-> ump [periplasm]

456. ijo1366_T_ECOLI_1915_IMPtex
   imp [extracellular space] <-> imp [periplasm]

457. ijo1366_T_ECOLI_1962_MOBDtex
   mobd [extracellular space] <-> mobd [periplasm]

458. ijo1366_T_ECOLI_1592_MOBDabcpp
   H2O [cytosol] + ATP [cytosol] + mobd [periplasm] -> ADP [cytosol] + Phosphate [cytosol] + H+ [cytosol] + Molybdate [cytosol]

459. ijo1366_T_ECOLI_1412_2AGPG140tipp
   2agpg140 [periplasm] -> 2-Acyl-sn-glycero-3-phosphoglycerol (n-C14:0) [cytosol]

460. ijo1366_T_ECOLI_1951_METtex
   met-L [extracellular space] <-> met-L [periplasm]

461. ijo1366_T_ECOLI_1588_METabcpp
   H2O [cytosol] + ATP [cytosol] + met-L [periplasm] -> ADP [cytosol] + Phosphate [cytosol] + L-Methionine [cytosol] + H+ [cytosol]

462. ijo1366_T_ECOLI_2063_URAtex
   ura [extracellular space] <-> ura [periplasm]

463. ijo1366_T_ECOLI_1888_URAt2rpp
   H+ [periplasm] + ura [periplasm] <-> H+ [cytosol] + ura [cytosol]

464. ijo1366_T_ECOLI_1887_URAt2pp
   H+ [periplasm] + ura [periplasm] -> H+ [cytosol] + ura [cytosol]

465. ijo1366_T_ECOLI_1917_INSTtex
   inost [extracellular space] <-> inost [periplasm]

466. T_ECOLI_1659_CLtex
   Chloride [extracellular space] <-> C00115 [periplasm]

467. T_ECOLI_1358_CLt3_2pp
   H+ [cytosol] + 2 C00115 [periplasm] -> H+ [periplasm] + 2 C00115 [cytosol]

468. ijo1366_T_ECOLI_1432_3AMPtex
   3amp [extracellular space] <-> 3amp [periplasm]

469. ijo1366_T_ECOLI_1902_H2O2tex
   h2o2 [extracellular space] <-> h2o2 [periplasm]

470. ijo1366_T_ECOLI_1388_12PPDRtex
   12ppd-R [extracellular space] <-> 12ppd-R [periplasm]

471. ijo1366_T_ECOLI_1389_12PPDRtpp
   12ppd-R [periplasm] <-> 12ppd-R [cytosol]

472. ijo1366_T_ECOLI_1613_PG141abcpp
   H2O [cytosol] + ATP [cytosol] + Phosphatidylglycerol (ditetradec-7-enoyl, n-C14:1) [cytosol] -> ADP [cytosol] + Phosphate [cytosol] + H+ [cytosol] + pg141 [periplasm]

473. ijo1366_T_ECOLI_1770_G3PGtex
   g3pg [extracellular space] <-> g3pg [periplasm]

474. ijo1366_T_ECOLI_1561_G3PGabcpp
   H2O [cytosol] + ATP [cytosol] + g3pg [periplasm] -> ADP [cytosol] + Phosphate [cytosol] + H+ [cytosol] + Glycerophosphoglycerol [cytosol]

475. T_ECOLI_1049_DM_HMFURN
   4-hydroxy-5-methyl-3(2H)-furanone [cytosol] -> 4-hydroxy-5-methyl-3(2H)-furanone [extracellular space]

476. ijo1366_T_ECOLI_1602_PA180abcpp
   H2O [cytosol] + ATP [cytosol] + 1,2-dioctadecanoyl-sn-glycerol 3-phosphate [cytosol] -> ADP [cytosol] + Phosphate [cytosol] + H+ [cytosol] + pa180 [periplasm]

477. ijo1366_T_ECOLI_1974_NACtex
   nac [extracellular space] <-> nac [periplasm]

478. ijo1366_T_ECOLI_1975_NACtpp
   nac [periplasm] -> Niacin [cytosol]

479. ijo1366_T_ECOLI_2030_SPMDtex
   spmd [extracellular space] <-> spmd [periplasm]

480. ijo1366_T_ECOLI_1632_SPMDabcpp
   H2O [cytosol] + ATP [cytosol] + spmd [periplasm] -> ADP [cytosol] + Phosphate [cytosol] + H+ [cytosol] + Spermidine [cytosol]

481. Spermidine transport out via proton antiport (periplasm)
   H+ [periplasm] + Spermidine [cytosol] -> H+ [cytosol] + spmd [periplasm]

482. ijo1366_T_ECOLI_2051_TYMtex
   tym [extracellular space] <-> tym [periplasm]

483. ijo1366_T_ECOLI_1667_CPGNUtpp
   H+ [periplasm] + cpgn-un [cytosol] -> H+ [cytosol] + cpgn-un [periplasm]

484. ijo1366_T_ECOLI_1668_CPGNUtex
   H+ [periplasm] + cpgn-un [periplasm] -> H+ [cytosol] + cpgn-un [extracellular space]

485. ijo1366_T_ECOLI_1696_DCYTtex
   dcyt [extracellular space] <-> dcyt [periplasm]

486. ijo1366_T_ECOLI_1697_DCYTt2pp
   H+ [periplasm] + dcyt [periplasm] -> H+ [cytosol] + Deoxycytidine [cytosol]

487. ijo1366_T_ECOLI_1383_12DGR141tipp
   12dgr141 [periplasm] -> 1,2-Diacyl-sn-glycerol (ditetradec-7-enoyl, n-C14:1) [cytosol]

488. ijo1366_T_ECOLI_2011_PPPNtex
   pppn [extracellular space] <-> Phenylpropanoate [periplasm]

489. ijo1366_T_ECOLI_1870_PPPNt2rpp
   H+ [periplasm] + Phenylpropanoate [periplasm] <-> H+ [cytosol] + Phenylpropanoate [cytosol]

490. ijo1366_T_ECOLI_1791_GAMAN6Ptex
   gam6p [extracellular space] <-> gam6p [periplasm]

491. ijo1366_T_ECOLI_1792_GAM6Pt6_2pp
   2 Phosphate [cytosol] + gam6p [periplasm] -> 2 Phosphate [periplasm] + gam6p [cytosol]

492. ijo1366_T_ECOLI_1646_CA2t3pp
   Ca2+ [cytosol] + H+ [periplasm] -> ca2 [periplasm] + H+ [cytosol]

493. ijo1366_T_ECOLI_1738_FE3DHBZStonex
   H+ [periplasm] + fe3dhbzs [extracellular space] -> H+ [cytosol] + fe3dhbzs [periplasm]

494. ijo1366_T_ECOLI_1554_FE3DHBZSabcpp
   H2O [cytosol] + ATP [cytosol] + fe3dhbzs [periplasm] -> ADP [cytosol] + Phosphate [cytosol] + H+ [cytosol] + fe3dhbzs [cytosol]

495. ijo1366_T_ECOLI_1956_MINOHPtexi
   minohp [extracellular space] -> minohp [periplasm]

496. ijo1366_T_ECOLI_2049_TTDCEAtexi
   ttdcea [extracellular space] -> ttdcea [periplasm]

497. ijo1366_ECOLI_1538_FACOAL141t2pp_nottransport
   ATP [cytosol] + CoA [cytosol] + H+ [periplasm] + ttdcea [periplasm] -> PPi [cytosol] + AMP [cytosol] + H+ [cytosol] + Tetradecenoyl-CoA (n-C14:1CoA) [cytosol]

498. ijo1366_T_ECOLI_2024_SERtex
   ser-L [extracellular space] <-> ser-L [periplasm]

499. ijo1366_T_ECOLI_1795_GLCtexi
   glc-D [extracellular space] -> glc-D [periplasm]

500. ijo1366_T_ECOLI_2048_TTDCAtexi
   ttdca [extracellular space] -> ttdca [periplasm]

501. ijo1366_ECOLI_1537_FACOAL140t2pp_nottransport
   ATP [cytosol] + CoA [cytosol] + H+ [periplasm] + ttdca [periplasm] -> PPi [cytosol] + AMP [cytosol] + H+ [cytosol] + tdcoa [cytosol]

502. ijo1366_T_ECOLI_1695_DCMPtex
   dcmp [extracellular space] <-> dcmp [periplasm]

503. ijo1366_T_ECOLI_1624_PGP181abcpp
   H2O [cytosol] + ATP [cytosol] + Phosphatidylglycerophosphate (dioctadec-11-enoyl, n-C18:1) [cytosol] -> ADP [cytosol] + Phosphate [cytosol] + H+ [cytosol] + pgp181 [periplasm]

504. ijo1366_T_ECOLI_1949_MELIBtex
   melib [extracellular space] <-> melib [periplasm]

505. ijo1366_T_ECOLI_1859_MELIBt2pp
   H+ [periplasm] + melib [periplasm] -> H+ [cytosol] + melib [cytosol]

506. ijo1366_T_ECOLI_1858_MELIBt3ipp
   H+ [periplasm] + melib [cytosol] -> H+ [cytosol] + melib [periplasm]

507. ijo1366_T_ECOLI_1607_PE160abcpp
   H2O [cytosol] + ATP [cytosol] + Phosphatidylethanolamine (dihexadecanoyl, n-C16:0) [cytosol] -> ADP [cytosol] + Phosphate [cytosol] + H+ [cytosol] + pe160 [periplasm]

508. ijo1366_T_ECOLI_1905_HDCAtexi
   hdca [extracellular space] -> hdca [periplasm]

509. ijo1366_ECOLI_1531_FACOAL160t2pp_nottransport
   ATP [cytosol] + CoA [cytosol] + H+ [periplasm] + hdca [periplasm] -> PPi [cytosol] + AMP [cytosol] + H+ [cytosol] + Palmitoyl-CoA [cytosol]

510. ijo1366_T_ECOLI_1920_ISETACtex
   isetac [extracellular space] <-> isetac [periplasm]

511. ijo1366_T_ECOLI_1575_ISETACabcpp
   H2O [cytosol] + ATP [cytosol] + isetac [periplasm] -> ADP [cytosol] + Phosphate [cytosol] + H+ [cytosol] + isetac [cytosol]

512. ijo1366_T_ECOLI_1942_MALTTTRtexi
   maltttr [extracellular space] -> maltttr [periplasm]

513. ijo1366_T_ECOLI_1586_MALTTTRabcpp
   H2O [cytosol] + ATP [cytosol] + maltttr [periplasm] -> ADP [cytosol] + Phosphate [cytosol] + H+ [cytosol] + maltttr [cytosol]

514. T_ECOLI_1746_FEOXAMUtpp
   H+ [periplasm] + feoxam-un [cytosol] -> H+ [cytosol] + feoxam-un [periplasm]

515. T_ECOLI_1747_FEOXAMUtex
   H+ [periplasm] + feoxam-un [periplasm] -> H+ [cytosol] + feoxam-un [extracellular space]

516. Ferroxamine (minus Fe3) secretion (to extracellular)
   H+ [periplasm] + feoxam-un [periplasm] -> H+ [cytosol] + feoxam-un [extracellular space]

517. ijo1366_T_ECOLI_1995_OCTAtex
   octanoate [extracellular space] <-> octa [periplasm]

518. ijo1366_ECOLI_1536_FACOAL80t2pp_nottransport
   ATP [cytosol] + CoA [cytosol] + H+ [periplasm] + octa [periplasm] -> PPi [cytosol] + AMP [cytosol] + H+ [cytosol] + occoa [cytosol]

519. ijo1366_T_ECOLI_1494_AMPtex
   amp [extracellular space] <-> amp [periplasm]

520. ijo1366_T_ECOLI_1717_DURItex
   duri [extracellular space] <-> duri [periplasm]

521. ijo1366_T_ECOLI_1718_DURIt2pp
   H+ [periplasm] + duri [periplasm] -> H+ [cytosol] + Deoxyuridine [cytosol]

522. ijo1366_T_ECOLI_2020_RIBtex
   rib-D [extracellular space] <-> rib-D [periplasm]

523. ijo1366_T_ECOLI_1630_RIBabcpp
   H2O [cytosol] + ATP [cytosol] + rib-D [periplasm] -> ADP [cytosol] + Phosphate [cytosol] + H+ [cytosol] + rib-D [cytosol]

524. ijo1366_T_ECOLI_1370_THD2pp
   NADH [cytosol] + NADP [cytosol] + 2 H+ [periplasm] -> NAD [cytosol] + NADPH [cytosol] + 2 H+ [cytosol]

525. ijo1366_T_ECOLI_1480_BALAtex
   ala-B [extracellular space] <-> ala-B [periplasm]

526. ijo1366_T_ECOLI_1481_BALAt2pp
   H+ [periplasm] + ala-B [periplasm] -> H+ [cytosol] + ala-B [cytosol]

527. ijo1366_T_ECOLI_2058_UDPGALtex
   udpgal [extracellular space] <-> udpgal [periplasm]

528. ijo1366_T_ECOLI_1444_5DGLCNtex
   5dglcn [extracellular space] <-> 5dglcn [periplasm]

529. ijo1366_T_ECOLI_1445_5DGLCNt2rpp
   H+ [periplasm] + 5dglcn [periplasm] <-> H+ [cytosol] + 5dglcn [cytosol]

530. ijo1366_T_ECOLI_1952_METSOX2tex
   metsox-R-L [extracellular space] <-> metsox-R-L [periplasm]

Subsystem: Transport